Purine Catabolism in Homo sapiens
Subsystem of Human_S_4_DEF (opencobra/cobratoolbox), a genome-scale metabolic model of Homo sapiens. It holds 11 reactions.

1. Adenosine deaminase (ADA), EC 3.5.4.4
   Adenosine + H+ + H2O → Inosine + Ammonium  (cytosol)

2. Purine-nucleoside phosphorylase (Inosine) (PUNP5), EC 2.4.2.1, 2.4.2.15
   Inosine + Phosphate ⇌ Hypoxanthine + Alpha-D-Ribose 1-phosphate  (cytosol)

3. Purine-nucleoside phosphorylase (Deoxyinosine) (PUNP6), EC 2.4.2.1, 2.4.2.4
   Deoxyinosine + Phosphate ⇌ 2-Deoxy-D-ribose 1-phosphate + Hypoxanthine  (cytosol)

4. Purine-nucleoside phosphorylase (Deoxyadenosine) (PUNP2), EC 2.4.2.1
   dad-2(c) + Phosphate ⇌ 2-Deoxy-D-ribose 1-phosphate + Adenine  (cytosol)

5. Purine-nucleoside phosphorylase (Deoxyguanosine) (PUNP4), EC 2.4.2.1, 2.4.2.4
   Deoxyguanosine + Phosphate ⇌ 2-Deoxy-D-ribose 1-phosphate + Guanine  (cytosol)

6. Guanine deaminase (GUAD), EC 3.5.4.3
   Guanine + H+ + H2O → Ammonium + Xanthine  (cytosol)

7. Purine-nucleoside phosphorylase (Guanosine) (PUNP3), EC 2.4.2.1, 2.4.2.15
   Guanosine + Phosphate ⇌ Guanine + Alpha-D-Ribose 1-phosphate  (cytosol)

8. 5'-nucleotidase (IMP) (NTD11), EC 3.1.3.5, 3.1.3.99
   H2O + IMP → Inosine + Phosphate  (cytosol)

9. Xanthine oxidase (XAO2x), EC 1.17.3.2
   H2O + Hypoxanthine + O2 → Hydrogen peroxide + Xanthine  (peroxisome)

10. Xanthine dehydrogenase, peroxisomal (XANDp), EC 1.17.1.4
   H2O + NAD+ + Xanthine → H+ + NADH + Urate  (peroxisome)

11. Xanthine  oxidase,peroxisomal (XAOx), EC 1.17.3.2
   H2O + O2 + Xanthine → Hydrogen peroxide + Urate  (peroxisome)